output_orthofinder_from_CFT073 (PaulineGHG/aucomana): 3,8-divinyl-chlorophyllide a biosynthesis III (aerobic, light independent)
Organism: an organism or community that the file does not name
3 reactions and 4 genes.

reaction | equation | compartment | EC | gene rule | PMID
UROGENDECARBOX-RXN: Uroporphyrinogen decarboxylase | uroporphyrinogen-III + 4 H+ => coproporphyrinogen III + 4 CO2 | cytosol | - | UTI89_C3822 | -
RXN0-1461: Coproporphyrinogen III oxidase, aerobic | coproporphyrinogen III + 2 H+ + dioxygen => 2 CO2 + 2 H2O + protoporphyrinogen IX | cytosol | - | UTI89_C2769 | -
PROTOPORGENOXI-RXN: Protoporphyrinogen oxidase | protoporphyrinogen IX + 3 dioxygen => protoporphyrin IX + 3 hydrogen peroxide | cytosol | - | (UTI89_C4435) or (UTI89_C4361) | -